One subsystem of AGORA2 Salmonella enterica subsp enterica serovar Typhimurium str T000240, a genome-scale metabolic model of Salmonella enterica subsp enterica serovar Typhimurium str T000240, version 2.01: 229 reactions and 112 genes.

reaction | equation | compartment | EC | gene rule | PMID
Demand for ATP, Cytosolic | ATP + H2O -> ADP + H+ + phosphate | cytosol | - | - | -
DNA replication | -> DNA replication | cytosol | - | AX02_RS24525 and unknown gene and AX02_RS01960 and (AX02_RS24515 or WP_000072047.1) and (AX02_RS24530 or WP_000059093.1) and AX02_RS20995 and AX02_RS01125 and unknown gene and AX02_RS10020 and unknown genes and AX02_RS12795 and AX02_RS16945 and (WP_001281271.1 or AX02_RS16120) and AX02_RS21030 and AX02_RS07205 and unknown gene and (AX02_RS05090 or AX02_RS21195 or WP_000918865.1) and unknown gene and AX02_RS05000 and AX02_RS00380 and unknown gene and AX02_RS06355 | -
Protein biosynthesis | -> Protein biosynthesis | cytosol | - | AX02_RS09970 and AX02_RS21705 and AX02_RS22355 and AX02_RS16880 and AX02_RS20260 and AX02_RS21920 and AX02_RS22290 and AX02_RS21190 and AX02_RS21710 and (AX02_RS22245 or WP_001285165.1) and AX02_RS22370 and AX02_RS22410 and AX02_RS21925 and (AX02_RS22645 or AX02_RS03290) and AX02_RS22360 and (WP_000210056.1 or AX02_RS05025) and AX02_RS22300 and AX02_RS13845 and AX02_RS22375 and AX02_RS01405 and AX02_RS01420 and AX02_RS04915 and AX02_RS24535 and AX02_RS22395 and unknown gene and AX02_RS17455 and AX02_RS03990 and (AX02_RS22305 or AX02_RS06280) and AX02_RS22335 and AX02_RS22460 and AX02_RS22295 and AX02_RS02660 and AX02_RS22345 and AX02_RS19110 and AX02_RS11350 and AX02_RS22415 and AX02_RS10760 and unknown gene and AX02_RS10775 and unknown genes and (AX02_RS06275 or AX02_RS01130) and AX02_RS22365 and AX02_RS15490 and AX02_RS23940 and AX02_RS22340 and AX02_RS10765 and AX02_RS13890 and AX02_RS23560 and AX02_RS06630 and AX02_RS22380 and AX02_RS22400 and AX02_RS22320 and AX02_RS22325 and AX02_RS23945 and AX02_RS23565 and AX02_RS22330 and AX02_RS03100 and AX02_RS01415 and AX02_RS22385 and AX02_RS07215 and AX02_RS02670 and AX02_RS22280 and AX02_RS21590 and AX02_RS10750 and AX02_RS02675 and AX02_RS22465 and AX02_RS08710 and AX02_RS22390 and AX02_RS10780 and AX02_RS04005 and AX02_RS22350 and AX02_RS22405 and AX02_RS22315 and AX02_RS08895 and AX02_RS18285 and AX02_RS18300 | -
RNA transcription | -> RNA transcription | cytosol | - | unknown gene and AX02_RS17770 and AX02_RS18290 and AX02_RS16680 and AX02_RS22285 and unknown gene and (AX02_RS24540 or WP_000239725.1) and AX02_RS01425 and AX02_RS01430 and unknown gene and AX02_RS21155 and (AX02_RS21200 or WP_001120159.1) and (AX02_RS21610 or WP_001031038.1) | -
Boundary reactions, cytosol, leaves the system: 4-Hydroxy-benzyl alcohol; 5-deoxyribose; 5-Methylthio-D-ribose; S-Adenosyl-4-methylthio-2-oxobutanoate; Hydroquinone; Sodium; Biotin; 5-Deoxyadenosine; KDO(2)-lipid IV(A) with laurate; [ThiS protein].
Boundary reactions, cytosol, both ways: 4,5-dihydroxy-2,3-pentanedione; Produced biomass; 5,6-Dimethylbenzimidazole; Sulfur; Thiocarboxy-[ThiS protein].
Boundary reactions, extracellular space, both ways: (S)-propane-1,2-diol; 1,5-Diaminopentane; 2-Dehydro-3-deoxy-D-gluconate; 2-Demethylmenaquinone 8; (3,4-dihydroxyphenyl)acetate; L-dopa; 3-Hydroxyphenylacetate; 4-Aminobutanoate; (4-hydroxyphenyl)acetaldehyde; 5-Aminosalicylic Acid (Mesalamine); 5-Fluorouracil; 5-Methylthioadenosine; 7-Aminoclonazepam; chenodeoxycholate; Acetate; N-Acetyl-5-Aminosalicylic Acid; Acetaldehyde; N-acetyl-D-glucosamine; N-Acetylisoniazid; N-acetylneuraminate; Adenosine; Adenosylcobalamin; 2-Oxoglutarate; D-alanine; L-alanine; L-alanyl-L-aspartate; L-alanyl-L-glutamine; L-alanyl-L-glutamate; L-alanylglycine; L-alanyl-L-histidine; L-alanyl-L-leucine; L-alanyl-L-threonine; Allantoin; 7-Amino Nitrozepam; L-arabinose; Arabinotriose; Arbutin; L-arginine; L-aspartate; (R)-3-hydroxybutyrate; benzoate; Benzamide; calcium(2+); Cob(I)alamin; Cob(II)alamin; Cadmium; L-cysteinylglycine; Chloramphenicol; Cholate; Citrate; Chloride; Carbon dioxide; Co2+; L-Carnitine; cytosine; crotonobetaine; Cu2+; L-cysteine; Cytidine; Clonazepam; 2-deoxyadenosine; deoxycholic acid; Deoxycytidine; Gemcitabine; 2,2-Difluorodeoxyuridine; glycochenodeoxycholate; Deoxyguanosine; Deoxyinosine; Dimethyl sulfide; Dimethyl sulfoxide; Dopamine; 2-deoxy-D-ribose; Deoxyuridine; Ethanolamine; Ethanol; 5-Fluorocytosine; Fe2+; Fe3+; Ferrichrome; Formate; D-Fructose; L-Fucose 1-phosphate; L-fucose; Fumarate; D-Glucose 6-phosphate; D-Galactose; D-Galactarate; D-Galactonate; galactitol; D-Galacturonate; D-Glucosamine; gamma-butyrobetaine; glycolaldehyde; glycocholate; D-glucose; D-gluconate; D-glucarate(2-); D-glucuronate; L-glutamine; L-glutamate; Glycine; Glycyl-L-asparagine; Glycyl-L-aspartate; glycine betaine; Glycerol; Glycerol 3-phosphate; Gly-Cys; Glycyl-L-glutamine; Glycyl-L-glutamate; Glycylleucine; Glycyl-L-methionine; Glycylphenylalanine; Glycylproline; Glycyl-L-tyrosine; Guanosine; proton; Water; Hydrogen sulfide; Hexadecanoate (n-C16:0); Hg2+; L-histidine; Hypoxanthine; L-Idonate; L-isoleucine; myo-inositol; Inosine; Isoniazid; potassium; D-lactate; L-lactate; L-leucine; L-lysine; L-malate; Maltose; Maltohexaose; maltotriose; D-Mannose; D-Mannose 6-phosphate; mannotriose (beta-1,4); Melibiose; methanol; D-Methionine; L-methionine; L-methionyl-L-alanine; L-methionine-R-sulfoxide; L-Methionine Sulfoxide; magnesium; Mn2+; D-Mannitol; Menaquinone 8.
Boundary reactions, extracellular space, both ways: Sodium; Nitrosochloramphenicol; Ammonium; nickel; NMN; Nitrite; Nitrate; Nitrazepam, Benzalin, Neozepam; O2; Oxaloacetate; octadecanoate (n-C18:0); Ornithine; oxalate(2-); Lead; p-Cresol; L-phenylalanine; Protoheme; hydrogenphosphate; Pimelate; (R)-Pantothenate; Propionate; Diphosphate; Phenylpropanoate; L-proline; Putrescine; Pyruvate; D-ribose; L-Rhamnose; Salicin; D-glucitol; selenate; selenite; D-serine; L-serine; Siroheme; sulfate; Spermidine; Succinate; Sucrose; Taurine; taurocholate; taurochenodeoxycholate; Taurodeoxycholic acid; Thiamin; L-threonine; Thymidine; trimethylamine; Trimethylamine N-oxide; Trehalose; L-tryptophan; thiosulfate(2-); tetradecanoate (n-C14:0); L-tyrosine; uracil; Uridine; L-valine; Xanthine; xanthosine; aldehydo-D-xylose; Zinc.

Genes: AX02_RS24525, AX02_RS01960, AX02_RS24515, WP_000072047.1, AX02_RS24530, WP_000059093.1, AX02_RS20995, AX02_RS01125, AX02_RS10020, AX02_RS12795, AX02_RS16945, WP_001281271.1, AX02_RS16120, AX02_RS21030, AX02_RS07205, AX02_RS05090, AX02_RS21195, WP_000918865.1, AX02_RS05000, AX02_RS00380, AX02_RS06355, AX02_RS09970, AX02_RS21705, AX02_RS22355, AX02_RS16880, AX02_RS20260, AX02_RS21920, AX02_RS22290, AX02_RS21190, AX02_RS21710, AX02_RS22245, WP_001285165.1, AX02_RS22370, AX02_RS22410, AX02_RS21925, AX02_RS22645, AX02_RS03290, AX02_RS22360, WP_000210056.1, AX02_RS05025, AX02_RS22300, AX02_RS13845, AX02_RS22375, AX02_RS01405, AX02_RS01420, AX02_RS04915, AX02_RS24535, AX02_RS22395, AX02_RS17455, AX02_RS03990, AX02_RS22305, AX02_RS06280, AX02_RS22335, AX02_RS22460, AX02_RS22295, AX02_RS02660, AX02_RS22345, AX02_RS19110, AX02_RS11350, AX02_RS22415, AX02_RS10760, AX02_RS10775, AX02_RS06275, AX02_RS01130, AX02_RS22365, AX02_RS15490, AX02_RS23940, AX02_RS22340, AX02_RS10765, AX02_RS13890, AX02_RS23560, AX02_RS06630, AX02_RS22380, AX02_RS22400, AX02_RS22320, AX02_RS22325, AX02_RS23945, AX02_RS23565, AX02_RS22330, AX02_RS03100, AX02_RS01415, AX02_RS22385, AX02_RS07215, AX02_RS02670, AX02_RS22280, AX02_RS21590, AX02_RS10750, AX02_RS02675, AX02_RS22465, AX02_RS08710, AX02_RS22390, AX02_RS10780, AX02_RS04005, AX02_RS22350, AX02_RS22405, AX02_RS22315, AX02_RS08895, AX02_RS18285, AX02_RS18300, AX02_RS17770, AX02_RS18290, AX02_RS16680, AX02_RS22285, AX02_RS24540, WP_000239725.1, AX02_RS01425, AX02_RS01430, AX02_RS21155, AX02_RS21200, WP_001120159.1, AX02_RS21610, WP_001031038.1

Subsystem: Exchange/demand reaction